Path2Models BMID000000140443: Propanoate metabolism
Organism: Streptococcus pneumoniae serotype 4 (strain ATCC BAA-334 / TIGR4)
6 reactions and 11 genes.
The model assigns no subsystems; reactions are grouped by the KEGG pathway of their KEGG reaction, so a group may be only a fragment of its pathway. Arrows are two-way because the pipeline did not curate directions.

1. Acetyl-CoA:carbon-dioxide ligase (ADP-forming), EC 6.4.1.2
   H(+) + malonyl-CoA(5-) + ADP + phosphate <-> acetyl-CoA(4-) + ATP + bicarbonate  (intracellular)
   Genes: SP_0423 or SP_0425 or SP_0426 or SP_0427
   KEGG R00742

2. ATP:propanoate phosphotransferase, EC 2.7.2.1, 2.7.2.15
   ATP + propionate <-> propanoyl phosphate + ADP  (intracellular)
   Genes: SP_2044
   KEGG R01353

3. propanoyl-CoA:phosphate propanoyltransferase, EC 2.3.1.8, 2.3.1.n10
   CoA + propanoyl phosphate <-> propionyl-CoA(4-) + phosphate  (intracellular)
   Genes: SP_1100
   KEGG R00921

4. propanoyl-CoA:formate C-propanoyltransferase, EC 2.3.1.54
   formate + propionyl-CoA(4-) <-> CoA + 2-oxobutanoate  (intracellular)
   Genes: SP_0251 or SP_0459
   KEGG R06987

5. 2-Hydroxybutyrate:NAD+ oxidoreductase, EC 1.1.1.27
   H(+) + NADH(2-) + 2-oxobutanoate <-> 2-hydroxybutyrate + NAD(+)  (intracellular)
   Genes: SP_1220
   KEGG R01000

6. Propane-1,3-diol:NAD+ 1-oxidoreductase, EC 1.1.1.1, 1.1.1.202
   H(+) + NADH(2-) + propanal <-> propan-1-ol + NAD(+)  (intracellular)
   Genes: MetaCyc_GHGN_291_MONOMER or MetaCyc_GHGN_2071_MONOMER
   KEGG R02377